Glucosinolate biosynthesis in Salmonella dublin (strain CT_02021853)
Subsystem of Path2Models BMID000000140723, a genome-scale metabolic model of Salmonella dublin (strain CT_02021853). It holds 3 reactions and 3 genes.
The model assigns no subsystems; reactions are grouped by the KEGG pathway of their KEGG reaction, so a group may be only a fragment of its pathway. Arrows are two-way because the pipeline did not curate directions.

1. L-Valine:2-oxoglutarate aminotransferase (MNXR32586_i), EC 2.6.1.42, 2.6.1.6
   3-methyl-2-oxobutanoate + L-glutamate <-> L-valine zwitterion + 2-oxoglutarate  (intracellular)
   Genes: SeD_A4293 or SeD_A4049 or MetaCyc_GH9O_4838_MONOMER

2. L-Isoleucine:2-oxoglutarate aminotransferase (MNXR31743_i), EC 2.6.1.42, 2.6.1.67
   2-oxoglutarate + L-isoleucine zwitterion <-> (S)-3-methyl-2-oxovalerate + L-glutamate  (intracellular)
   Genes: SeD_A4293 or MetaCyc_GH9O_4838_MONOMER

3. L-Leucine:2-oxoglutarate aminotransferase (MNXR31792_i), EC 2.6.1.42, 2.6.1.6, 2.6.1.67
   4-methyl-2-oxopentanoate + L-glutamate <-> L-leucine zwitterion + 2-oxoglutarate  (intracellular)
   Genes: SeD_A4293 or MetaCyc_GH9O_4838_MONOMER

Genes: SeD_A4293, SeD_A4049, MetaCyc_GH9O_4838_MONOMER